# Cardiolipin Biosynthesis CL(20:2(11Z,14Z)/18:2(9Z,12Z)/18:2(9Z,12Z)/18:1(11Z)) (SMP0079765, PW080781)

Organism: Bos taurus
Category: Metabolic

## Description
Cardiolipin (CL) is an important component of the inner mitochondrial membrane where it constitutes about 20% of the total lipid composition. It is essential for the optimal function of numerous enzymes that are involved in mitochondrial energy metabolism. (Wikipedia) Cardiolipin biosynthesis occurs mainly in the mitochondria, but there also exists an alternative synthesis route for CDP-diacylglycerol that takes place in the endoplasmic reticulum. This second route may supplement this pathway. All membrane-localized enzymes are coloured dark green in the image. First, dihydroxyacetone phosphate (or glycerone phosphate) from glycolysis is used by the cytosolic enzyme glycerol-3-phosphate dehydrogenase [NAD(+)] to synthesize sn-glycerol 3-phosphate. Second, the mitochondrial outer membrane enzyme glycerol-3-phosphate acyltransferase esterifies an acyl-group to the sn-1 position of sn-glycerol 3-phosphate to form 1-acyl-sn-glycerol 3-phosphate (lysophosphatidic acid or LPA). Third, the enzyme 1-acyl-sn-glycerol-3-phosphate acyltransferase converts LPA into phosphatidic acid (PA or 1,2-diacyl-sn-glycerol 3-phosphate) by esterifying an acyl-group to the sn-2 position of the glycerol backbone. PA is then transferred to the inner mitochondrial membrane to continue cardiolipin synthesis. Fourth, magnesium-dependent phosphatidate cytidylyltransferase catalyzes the conversion of PA into CDP-diacylglycerol. Fifth, CDP-diacylglycerol--glycerol-3-phosphate 3-phosphatidyltransferase synthesizes phosphatidylglycerophosphate (PGP). Sixth, phosphatidylglycerophosphatase and protein-tyrosine phosphatase dephosphorylates PGP to form phosphatidylglycerol (PG). Last, cardiolipin synthase catalyzes the synthesis of cardiolipin by transferring a phosphatidyl group from a second CDP-diacylglycerol to PG. It requires a divalent metal cation cofactor.

## Steps
1. NADH + Dihydroxyacetone phosphate + Hydrogen Ion => NAD + Glycerol 3-phosphate; enzyme: Glycerol-3-phosphate dehydrogenase [NAD(+)], cytoplasmic (GPD1)
2. Eicosadienoyl-CoA + Glycerol 3-phosphate => Coenzyme A + LPA(20:2(11Z,14Z)/0:0); enzyme: Dihydroxyacetone phosphate acyltransferase (GNPAT)
3. Linoleoyl-CoA + LPA(20:2(11Z,14Z)/0:0) => Coenzyme A + PA(20:2(11Z,14Z)/18:2(9Z,12Z)); enzyme: 1-acyl-sn-glycerol-3-phosphate acyltransferase delta (AGPAT4)
4. Transport: PA(20:2(11Z,14Z)/18:2(9Z,12Z)) [Mitochondrial Outer Membrane] => PA(20:2(11Z,14Z)/18:2(9Z,12Z)) [Mitochondrial Inner Membrane]
5. Cytidine triphosphate + PA(20:2(11Z,14Z)/18:2(9Z,12Z)) => CDP-DG(20:2(11Z,14Z)/18:2(9Z,12Z)) + Pyrophosphate; enzyme: Phosphatidate cytidylyltransferase 2 (CDS2); EC 2.7.7.41
6. CDP-DG(20:2(11Z,14Z)/18:2(9Z,12Z)) + Glycerol 3-phosphate => Cytidine monophosphate + PGP(20:2(11Z,14Z)/18:2(9Z,12Z)); enzyme: CDP-diacylglycerol--glycerol-3-phosphate 3-phosphatidyltransferase, mitochondrial (PGS1); EC 2.7.8.5
7. Water + PGP(20:2(11Z,14Z)/18:2(9Z,12Z)) => Phosphate + PG(20:2(11Z,14Z)/18:2(9Z,12Z)); enzyme: Protein tyrosine phosphatase, mitochondrial 1 (PTPMT1)
8. CDP-DG(18:2(9Z,12Z)/18:1(11Z)) + PG(20:2(11Z,14Z)/18:2(9Z,12Z)) => Cytidine monophosphate + CL(20:2(11Z,14Z)/18:2(9Z,12Z)/18:2(9Z,12Z)/18:1(11Z)); enzyme: CRLS1 protein (CRLS1)

## Linked pathways
Glycolysis via Dihydroxyacetone phosphate

## Proteins
Glycerol-3-phosphate dehydrogenase [NAD(+)], cytoplasmic (GPD1, Q5EA88); Phosphatidate cytidylyltransferase 2 (CDS2, A0JNC1); Dihydroxyacetone phosphate acyltransferase (GNPAT, A4IF87); CDP-diacylglycerol--glycerol-3-phosphate 3-phosphatidyltransferase, mitochondrial (PGS1, Q2KJ28); CRLS1 protein (CRLS1, A5PJS7); Protein tyrosine phosphatase, mitochondrial 1 (PTPMT1, Q2NKZ7); 1-acyl-sn-glycerol-3-phosphate acyltransferase delta (AGPAT4, Q5E9R2)

## Metabolites
CDP-DG(18:2(9Z,12Z)/18:1(11Z)); CDP-DG(20:2(11Z,14Z)/18:2(9Z,12Z)); CL(20:2(11Z,14Z)/18:2(9Z,12Z)/18:2(9Z,12Z)/18:1(11Z)); Coenzyme A; Cytidine monophosphate; Cytidine triphosphate; Dihydroxyacetone phosphate; Eicosadienoyl-CoA; Glycerol 3-phosphate; Hydrogen Ion; LPA(20:2(11Z,14Z)/0:0); Linoleoyl-CoA; NAD; NADH; PA(20:2(11Z,14Z)/18:2(9Z,12Z)); PG(20:2(11Z,14Z)/18:2(9Z,12Z)); PGP(20:2(11Z,14Z)/18:2(9Z,12Z)); Phosphate; Pyrophosphate; Water